Path2Models BMID000000141738: Amino sugar and nucleotide sugar metabolism
Organism: Xanthomonas axonopodis pv. citri (strain 306)
32 reactions and 48 genes.
The model assigns no subsystems; reactions are grouped by the KEGG pathway of their KEGG reaction, so a group may be only a fragment of its pathway. Arrows are two-way because the pipeline did not curate directions.

reaction | equation | compartment | EC | gene rule | PMID
UDP-glucose 4-epimerase | UDP-D-glucose(2-) ⇌ UDP-alpha-D-galactose | intracellular | 5.1.3.2 | XAC0054 or XAC3740 or MetaCyc_GH55_3740_MONOMER | -
UDP-glucose:alpha-D-galactose-1-phosphate uridylyltransferase | alpha-D-galactose 1-phosphate(2-) + UDP-D-glucose(2-) ⇌ alpha-D-glucose 1-phosphate(2-) + UDP-alpha-D-galactose | intracellular | 2.7.7.12 | - | -
alpha-D-Glucose 1-phosphate 1,6-phosphomutase | alpha-D-glucose 6-phosphate(2-) ⇌ alpha-D-glucose 1-phosphate(2-) | intracellular | 5.4.2.10, 5.4.2.2, 5.4.2.5, 5.4.2.6, 5.4.2.8 | XAC3579 or XAC3912 or MetaCyc_GH55_3579_MONOMER | -
UTP:alpha-D-glucose-1-phosphate uridylyltransferase | H(+) + diphosphate(3-) + UDP-D-glucose(2-) ⇌ H(+) + UTP (3-) + alpha-D-glucose 1-phosphate(2-) | intracellular | 2.7.7.9 | XAC2292 or MetaCyc_GH55_2292_MONOMER | -
ATP:alpha-D-glucose-1-phosphate adenylyltransferase | H(+) + ATP + alpha-D-glucose 1-phosphate(2-) ⇌ diphosphate(3-) + ADP-D-glucose | intracellular | 2.7.7.27 | MetaCyc_GH55_3584_MONOMER | -
GTP:alpha-D-mannose-1-phosphate guanylyltransferase | H(+) + GTP + alpha-D-mannose 1-phosphate(2-) ⇌ diphosphate(3-) + GDP-alpha-D-mannose | intracellular | 2.7.7.13 | XAC3580 or MetaCyc_GH55_3580_MONOMER | -
GDP:D-mannose-1-phosphate guanylyltransferase | H(+) + GDP-alpha-D-mannose + phosphate ⇌ H(+) + GDP(2-) + alpha-D-mannose 1-phosphate(2-) | intracellular | 2.7.7.22 | XAC3580 | -
D-mannose 6-phosphate 1,6-phosphomutase | alpha-D-mannose 1-phosphate(2-) ⇌ D-mannopyranose 6-phosphate(2-) | intracellular | 5.4.2.8 | XAC3579 or XAC3912 or MetaCyc_GH55_3912_MONOMER | -
D-mannose-6-phosphate aldose-ketose-isomerase | beta-D-fructofuranose 6-phosphate(2-) ⇌ D-mannopyranose 6-phosphate(2-) | intracellular | 5.3.1.8 | XAC3580 or MetaCyc_GH55_3580_MONOMER | -
UTP:N-acetyl-alpha-D-glucosamine-1-phosphate uridylyltransferase | H(+) + diphosphate(3-) + UDP-N-acetyl-alpha-D-glucosamine(2-) ⇌ H(+) + UTP (3-) + N-acetyl-alpha-D-glucosamine 1-phosphate(2-) | intracellular | 2.7.7.23 | XAC3644 or MetaCyc_GH55_3644_MONOMER | -
Acetyl-CoA:D-glucosamine-1-phosphate N-acetyltransferase | H(+) + CoA + N-acetyl-alpha-D-glucosamine 1-phosphate(2-) ⇌ acetyl-CoA(4-) + alpha-D-glucosamine 1-phosphate(1-) | intracellular | 2.3.1.157 | XAC3644 or MetaCyc_GH55_3644_MONOMER | -
acetyl-CoA:D-glucosamine-6-phosphate N-acetyltransferase | H(+) + CoA + N-acetyl-D-glucosamine 6-phosphate ⇌ acetyl-CoA(4-) + 2-ammonio-2-deoxy-D-glucopyranose 6-phosphate(1-) | intracellular | 2.3.1.4 | XAC0715 | -
L-glutamine:D-fructose-6-phosphate isomerase (deaminating) | L-glutamine zwitterion + beta-D-fructofuranose 6-phosphate(2-) ⇌ 2-ammonio-2-deoxy-D-glucopyranose 6-phosphate(1-) + L-glutamate | intracellular | 2.6.1.16 | XAC0714 or XAC3637 or MetaCyc_GH55_714_MONOMER or MetaCyc_GH55_3637_MONOMER | -
N-Acetyl-D-glucosamine-6-phosphate amidohydrolase | H2O + N-acetyl-D-glucosamine 6-phosphate ⇌ acetate + 2-ammonio-2-deoxy-D-glucopyranose 6-phosphate(1-) | intracellular | 3.5.1.25 | XAC0715 or MetaCyc_GH55_715_MONOMER | -
D-Glucosamine 1-phosphate 1,6-phosphomutase | alpha-D-glucosamine 1-phosphate(1-) ⇌ 2-ammonio-2-deoxy-D-glucopyranose 6-phosphate(1-) | intracellular | 5.4.2.10, 5.4.2.2 | XAC2714 or MetaCyc_GH55_2714_MONOMER | -
D-glucosamine-6-phosphate aminohydrolase (ketol isomerizing) | H2O + 2-ammonio-2-deoxy-D-glucopyranose 6-phosphate(1-) ⇌ NH4(+) + beta-D-fructofuranose 6-phosphate(2-) | intracellular | 3.5.99.6 | XAC0714 or XAC3637 | -
alpha-D-Glucose 6-phosphate ketol-isomerase | beta-D-fructofuranose 6-phosphate(2-) ⇌ alpha-D-glucose 6-phosphate(2-) | intracellular | 5.3.1.9 | XAC1788 or MetaCyc_GH55_1788_MONOMER | -
ATP:alpha-D-glucose 6-phosphotransferase | H(+) + alpha-D-glucose 6-phosphate(2-) + ADP ⇌ ATP + alpha-D-glucose | intracellular | 2.7.1.1, 2.7.1.2 | XAC2070 or XAC3070 or XAC3120 | -
Polyphosphate:D-glucose 6-phosphotransferase | an oligophosphate + alpha-D-glucose ⇌ an oligophosphate + alpha-D-glucose 6-phosphate(2-) | intracellular | 2.7.1.63 | XAC2070 or XAC3070 or XAC3120 | -
ATP:D-fructose 6-phosphotransferase | H(+) + ADP + beta-D-fructofuranose 6-phosphate(2-) ⇌ beta-D-fructofuranose + ATP | intracellular | 2.7.1.1, 2.7.1.4 | XAC1557 | -
UDP-glucuronate 4-epimerase | UDP-alpha-D-galacturonate ⇌ UDP-alpha-D-glucuronate(3-) | intracellular | 5.1.3.6 | XAC3908 | -
UDP-glucose:NAD+ 6-oxidoreductase | H2O + UDP-D-glucose(2-) + 2 NAD(+) ⇌ 3 H(+) + 2 NADH(2-) + UDP-alpha-D-glucuronate(3-) | intracellular | 1.1.1.22 | XAC1551 or XAC3581 or MetaCyc_GH55_1551_MONOMER or MetaCyc_GH55_3581_MONOMER | -
UDP-N-acetylmuramate:NADP+ oxidoreductase | H(+) + NADH(2-) + UDP-N-acetyl-3-O-(1-carboxylatovinyl)-alpha-D-glucosamine ⇌ UDP-N-acetyl-alpha-D-muramate + NAD(+) | intracellular | 1.1.1.158 | XAC1804 | -
R06894 | H2O + 2 NAD(+) + UDP-N-acetyl-alpha-D-galactosamine ⇌ 2 H(+) + H(+) + 2 NADH(2-) + UDP-N-2-acetamido-2-deoxy-alpha-D-glucuronate | intracellular | 1.1.1.- | XAC2105 | -
UDP-N-acetylmuramate:NADP+ oxidoreductase | H(+) + UDP-N-acetyl-3-O-(1-carboxylatovinyl)-alpha-D-glucosamine + NADPH ⇌ NADP(+) + UDP-N-acetyl-alpha-D-muramate | intracellular | 1.1.1.158 | XAC1804 or MetaCyc_GH55_1804_MONOMER | -
UDP-N-acetyl-D-glucosamine 2-epimerase | H2O + UDP-N-acetyl-alpha-D-glucosamine(2-) ⇌ H(+) + UDP + N-acetyl-alpha-D-mannosamine | intracellular | 3.2.1.-, 3.2.1.183, 5.1.3.14 | XAC0044 | -
UDP-N-acetyl-D-glucosamine 2-epimerase | UDP-N-acetyl-alpha-D-glucosamine(2-) ⇌ UDP-N-acetyl-alpha-D-mannosamine | intracellular | 5.1.3.14 | XAC0044 | -
Phosphoenolpyruvate:UDP-N-acetyl-D-glucosamine 1-carboxyvinyl-transferase | UDP-N-acetyl-alpha-D-glucosamine(2-) + phosphoenolpyruvate ⇌ UDP-N-acetyl-3-O-(1-carboxylatovinyl)-alpha-D-glucosamine + phosphate | intracellular | 2.5.1.7 | XAC2965 or MetaCyc_GH55_2965_MONOMER | -
chitobiose N-acetylglucosaminohydrolase | N,N'-diacetylchitobiose + H2O ⇌ 2 N-acetyl-D-glucosamine | intracellular | 3.2.1.52 | XAC1334 or XAC3074 or MetaCyc_GH55_3074_MONOMER or MetaCyc_GH55_1334_MONOMER | -
N-acetylmuramate 6-phosphate hydro-lyase (N-acetyl-D-glucosamine 6-phosphate forming) | (R)-lactate + N-acetyl-D-glucosamine 6-phosphate ⇌ N-acetyl-beta-muramate 6-phosphate + H2O | intracellular | 4.2.1.126 | - | -
D-xylose xylohydrolase | H2O + 1,4-beta-D-Xylan ⇌ D-xylose + 1,4-beta-D-Xylan | intracellular | 3.2.1.37 | XAC1275 or XAC4058 or XAC4183 or XAC4230 | -
alpha-L-arabinan arabinofuranohydrolase | H2O + Arabinan ⇌ L-arabinopyranose + Arabinan | intracellular | 3.2.1.55 | XAC1275 or XAC1286 or XAC4230 | -